One subsystem of 1685.10 (emmamglass/ProbioticsAndWomensHealth), a genome-scale metabolic model of Bifidobacterium breve: 11 reactions and 9 genes.
The model file names no subsystems; reactions are grouped by the subsystem or pathway that their identifiers have in BiGG, VMH, KEGG or MetaCyc, so a group may be only a fragment of its pathway.
Identifiers like bbv:HMPREF9228_0403 are KEGG genes, often of other species, which seem to stand in for this genome's matching genes.

reaction | equation | compartment | EC | gene rule | PMID
Acetolactate Synthase | 2 Pyruvate + H+ -> CO2 + ALCTT | cytosol | 2.2.1.6 | bbv:HMPREF9228_0403 or bbru:Bbr_0391 | -
2,3-Dihydroxy-3-Methylbutanoate:Nadp+ Oxidoreductase (Isomerizing) | NADPH + ALCTT + H+ <-> NADP + 2,3-Dihydroxy-isovalerate | cytosol | 1.1.1.86 | bbv:HMPREF9228_0107 or bbv:HMPREF9228_0108 | -
2,3-Dihydroxy-3-methylbutanoate hydro-lyase | 2,3-Dihydroxy-isovalerate -> H2O + 3-Methyl-2-oxobutanoate | cytosol | 4.2.1.9 | bbru:Bbr_1397 | -
ATP:pantothenate 4'-phosphotransferase | PAN + ATP <-> 4-phosphopantothenate + ADP + H+ | cytosol | 2.7.1.33 | bbrc:B7019_0492 | -
(R)-4'-Phosphopantothenate:L-cysteine ligase | ATP + L-Cysteine + 4-phosphopantothenate -> PPi + AMP + 2 H+ + (R)-4'-Phosphopantothenoyl-L-cysteine | cytosol | 6.3.2.5, 6.3.2.51 | - | -
ATP:pantothenate 4'-phosphotransferase | N-Pantothenoylcysteine + ATP <-> (R)-4'-Phosphopantothenoyl-L-cysteine + ADP + H+ | cytosol | 2.7.1.33 | bbrc:B7019_0492 | -
CoA:apo-[acyl-carrier-protein] pantetheinephosphotransferase | apo-ACP + CoA <-> Adenosine 3-5-bisphosphate + ACP | cytosol | 2.7.8.-, 2.7.8.7 | bbrc:B7019_0322 | -
N-((R)-Pantothenoyl)-L-cysteine carboxy-lyase | N-Pantothenoylcysteine + H+ -> CO2 + Pantetheine | cytosol | 4.1.1.30 | - | -
ATP:pantothenate 4'-phosphotransferase | Pantetheine + ATP <-> Phosphopantetheine + ADP + H+ | cytosol | 2.7.1.33, 2.7.1.34 | bbrc:B7019_0492 | -
Pantetheine-Phosphate Adenylyltransferase | Phosphopantetheine + ATP -> Dephospho-CoA + PPi | cytosol | 2.7.7.3 | bbrc:B7019_0361 | -
Dephospho-Coa Kinase | ATP + Dephospho-CoA -> ADP + CoA + H+ | cytosol | 2.7.1.24 | bbrj:B7017_0720 | -

Genes: bbv:HMPREF9228_0107, bbv:HMPREF9228_0108, bbv:HMPREF9228_0403, bbru:Bbr_0391, bbrc:B7019_0361, bbrc:B7019_0492, bbru:Bbr_1397, bbrj:B7017_0720, bbrc:B7019_0322

Subsystem: Pantothenate and CoA biosynthesis